Reactions with no subsystem in Escherichia coli str. K-12 substr. MG1655 (part 69 of 165) (continued)
tl_elo_b3306_3_rib1 | 387 EF-G.GTP + 33 EF-Tu.GTP.ala1-tRNA + 9 EF-Tu.GTP.ala2-tRNA + 24 EF-Tu.GTP.arg1-tRNA + 9 EF-Tu.GTP.asn1-tRNA + 18 EF-Tu.GTP.asp1-tRNA + 3 EF-Tu.GTP.cysT-tRNA + 12 EF-Tu.GTP.gln1-tRNA + 3 EF-Tu.GTP.gln2-tRNA + 27 EF-Tu.GTP.glu1-tRNA + 33 EF-Tu.GTP.gly1-tRNA + 27 EF-Tu.GTP.ile1-tRNA + 24 EF-Tu.GTP.leu1-tRNA + 6 EF-Tu.GTP.leuU-tRNA + 36 EF-Tu.GTP.lys1-tRNA + 15 EF-Tu.GTP.met1-tRNA + 9 EF-Tu.GTP.phe1-tRNA + 6 EF-Tu.GTP.pro1-tRNA + 6 EF-Tu.GTP.pro2-tRNA + 3 EF-Tu.GTP.proM-tRNA + 6 EF-Tu.GTP.ser1-tRNA + 6 EF-Tu.GTP.ser2-tRNA + 9 EF-Tu.GTP.serV-tRNA + 12 EF-Tu.GTP.thr1-tRNA + 6 EF-Tu.GTP.thr2-tRNA + 9 EF-Tu.GTP.tyr1-tRNA + 12 EF-Tu.GTP.val1-tRNA + 6 EF-Tu.GTP.val2-tRNA + 18 EF-Tu.GTP.val3-tRNA + 1935 mg2 + rib_ini_b3306_3 → rib_70_elo1_b3306_3_cplx | several | - | - | -
tl_elo_b3306_3_rib2 | 384 H2O + rib_70_elo1_b3306_3_cplx → 384 EF-G.GDP + 384 EF-Tu.GDP + 33 ala1_tRNA + 6 ala2_tRNA + 24 arg1_tRNA + 9 asn1_tRNA + 18 asp1_tRNA + 3 cysT_tRNA + 3 fmet_tRNA + 12 gln1_tRNA + 3 gln2_tRNA + 27 glu1_tRNA + 33 gly1_tRNA + 768 H+ + 27 ile1_tRNA + 24 leu1_tRNA + 6 leuU_tRNA + 36 lys1_tRNA + 15 met1_tRNA + 1935 mg2 + 9 phe1_tRNA + 768 Phosphate + 6 pro1_tRNA + 6 pro2_tRNA + 3 proM_tRNA + rib_70_elo2_b3306_3_cplx + 6 ser1_tRNA + 6 ser2_tRNA + 9 serV_tRNA + 12 thr1_tRNA + 6 thr2_tRNA + 9 tyr1_tRNA + 12 val1_tRNA + 6 val2_tRNA + 18 val3_tRNA | several | - | - | -
tl_elo_b3306_7_rib1 | 903 EF-G.GTP + 77 EF-Tu.GTP.ala1-tRNA + 21 EF-Tu.GTP.ala2-tRNA + 56 EF-Tu.GTP.arg1-tRNA + 21 EF-Tu.GTP.asn1-tRNA + 42 EF-Tu.GTP.asp1-tRNA + 7 EF-Tu.GTP.cysT-tRNA + 28 EF-Tu.GTP.gln1-tRNA + 7 EF-Tu.GTP.gln2-tRNA + 63 EF-Tu.GTP.glu1-tRNA + 77 EF-Tu.GTP.gly1-tRNA + 63 EF-Tu.GTP.ile1-tRNA + 56 EF-Tu.GTP.leu1-tRNA + 14 EF-Tu.GTP.leuU-tRNA + 84 EF-Tu.GTP.lys1-tRNA + 35 EF-Tu.GTP.met1-tRNA + 21 EF-Tu.GTP.phe1-tRNA + 14 EF-Tu.GTP.pro1-tRNA + 14 EF-Tu.GTP.pro2-tRNA + 7 EF-Tu.GTP.proM-tRNA + 14 EF-Tu.GTP.ser1-tRNA + 14 EF-Tu.GTP.ser2-tRNA + 21 EF-Tu.GTP.serV-tRNA + 28 EF-Tu.GTP.thr1-tRNA + 14 EF-Tu.GTP.thr2-tRNA + 21 EF-Tu.GTP.tyr1-tRNA + 28 EF-Tu.GTP.val1-tRNA + 14 EF-Tu.GTP.val2-tRNA + 42 EF-Tu.GTP.val3-tRNA + 4515 mg2 + rib_ini_b3306_7 → rib_70_elo1_b3306_7_cplx | several | - | - | -
tl_elo_b3306_7_rib2 | 896 H2O + rib_70_elo1_b3306_7_cplx → 896 EF-G.GDP + 896 EF-Tu.GDP + 77 ala1_tRNA + 14 ala2_tRNA + 56 arg1_tRNA + 21 asn1_tRNA + 42 asp1_tRNA + 7 cysT_tRNA + 7 fmet_tRNA + 28 gln1_tRNA + 7 gln2_tRNA + 63 glu1_tRNA + 77 gly1_tRNA + 1792 H+ + 63 ile1_tRNA + 56 leu1_tRNA + 14 leuU_tRNA + 84 lys1_tRNA + 35 met1_tRNA + 4515 mg2 + 21 phe1_tRNA + 1792 Phosphate + 14 pro1_tRNA + 14 pro2_tRNA + 7 proM_tRNA + rib_70_elo2_b3306_7_cplx + 14 ser1_tRNA + 14 ser2_tRNA + 21 serV_tRNA + 28 thr1_tRNA + 14 thr2_tRNA + 21 tyr1_tRNA + 28 val1_tRNA + 14 val2_tRNA + 42 val3_tRNA | several | - | - | -
tl_elo_b3307_1_rib1 | 100 EF-G.GTP + 11 EF-Tu.GTP.ala1-tRNA + EF-Tu.GTP.ala2-tRNA + 13 EF-Tu.GTP.arg1-tRNA + EF-Tu.GTP.argX-tRNA + 3 EF-Tu.GTP.asn1-tRNA + 5 EF-Tu.GTP.asp1-tRNA + EF-Tu.GTP.cysT-tRNA + 2 EF-Tu.GTP.gln1-tRNA + 2 EF-Tu.GTP.gln2-tRNA + 5 EF-Tu.GTP.glu1-tRNA + 4 EF-Tu.GTP.gly1-tRNA + EF-Tu.GTP.glyU-tRNA + EF-Tu.GTP.hisR-tRNA + 4 EF-Tu.GTP.ile1-tRNA + 5 EF-Tu.GTP.leu1-tRNA + EF-Tu.GTP.leu2-tRNA + EF-Tu.GTP.leuU-tRNA + EF-Tu.GTP.leuZ-tRNA + 11 EF-Tu.GTP.lys1-tRNA + 2 EF-Tu.GTP.met1-tRNA + 3 EF-Tu.GTP.phe1-tRNA + 4 EF-Tu.GTP.pro1-tRNA + 2 EF-Tu.GTP.ser1-tRNA + 2 EF-Tu.GTP.ser2-tRNA + EF-Tu.GTP.serT-tRNA + 3 EF-Tu.GTP.serV-tRNA + EF-Tu.GTP.thr2-tRNA + EF-Tu.GTP.thrU-tRNA + 2 EF-Tu.GTP.trpT-tRNA + EF-Tu.GTP.tyr1-tRNA + 3 EF-Tu.GTP.val1-tRNA + EF-Tu.GTP.val2-tRNA + EF-Tu.GTP.val3-tRNA + 500 mg2 + rib_ini_b3307_1 → rib_70_elo1_b3307_1_cplx | several | - | - | -
tl_elo_b3307_1_rib2 | 99 H2O + rib_70_elo1_b3307_1_cplx → 99 EF-G.GDP + 99 EF-Tu.GDP + 11 ala1_tRNA + ala2_tRNA + 13 arg1_tRNA + argX_tRNA + 3 asn1_tRNA + 5 asp1_tRNA + cysT_tRNA + fmet_tRNA + 2 gln1_tRNA + 2 gln2_tRNA + 5 glu1_tRNA + 4 gly1_tRNA + glyU_tRNA + 198 H+ + hisR_tRNA + 4 ile1_tRNA + 5 leu1_tRNA + leu2_tRNA + leuU_tRNA + leuZ_tRNA + 11 lys1_tRNA + 2 met1_tRNA + 500 mg2 + 3 phe1_tRNA + 198 Phosphate + 4 pro1_tRNA + rib_70_elo2_b3307_1_cplx + 2 ser1_tRNA + 2 ser2_tRNA + serT_tRNA + 3 serV_tRNA + thr2_tRNA + thrU_tRNA + trpT_tRNA + tyr1_tRNA + 3 val1_tRNA + val2_tRNA + val3_tRNA | several | - | - | -
tl_elo_b3307_2_rib1 | 200 EF-G.GTP + 22 EF-Tu.GTP.ala1-tRNA + 2 EF-Tu.GTP.ala2-tRNA + 26 EF-Tu.GTP.arg1-tRNA + 2 EF-Tu.GTP.argX-tRNA + 6 EF-Tu.GTP.asn1-tRNA + 10 EF-Tu.GTP.asp1-tRNA + 2 EF-Tu.GTP.cysT-tRNA + 4 EF-Tu.GTP.gln1-tRNA + 4 EF-Tu.GTP.gln2-tRNA + 10 EF-Tu.GTP.glu1-tRNA + 8 EF-Tu.GTP.gly1-tRNA + 2 EF-Tu.GTP.glyU-tRNA + 2 EF-Tu.GTP.hisR-tRNA + 8 EF-Tu.GTP.ile1-tRNA + 10 EF-Tu.GTP.leu1-tRNA + 2 EF-Tu.GTP.leu2-tRNA + 2 EF-Tu.GTP.leuU-tRNA + 2 EF-Tu.GTP.leuZ-tRNA + 22 EF-Tu.GTP.lys1-tRNA + 4 EF-Tu.GTP.met1-tRNA + 6 EF-Tu.GTP.phe1-tRNA + 8 EF-Tu.GTP.pro1-tRNA + 4 EF-Tu.GTP.ser1-tRNA + 4 EF-Tu.GTP.ser2-tRNA + 2 EF-Tu.GTP.serT-tRNA + 6 EF-Tu.GTP.serV-tRNA + 2 EF-Tu.GTP.thr2-tRNA + 2 EF-Tu.GTP.thrU-tRNA + 4 EF-Tu.GTP.trpT-tRNA + 2 EF-Tu.GTP.tyr1-tRNA + 6 EF-Tu.GTP.val1-tRNA + 2 EF-Tu.GTP.val2-tRNA + 2 EF-Tu.GTP.val3-tRNA + 1000 mg2 + rib_ini_b3307_2 → rib_70_elo1_b3307_2_cplx | several | - | - | -
tl_elo_b3307_2_rib2 | 198 H2O + rib_70_elo1_b3307_2_cplx → 198 EF-G.GDP + 198 EF-Tu.GDP + 22 ala1_tRNA + 2 ala2_tRNA + 26 arg1_tRNA + 2 argX_tRNA + 6 asn1_tRNA + 10 asp1_tRNA + 2 cysT_tRNA + 2 fmet_tRNA + 4 gln1_tRNA + 4 gln2_tRNA + 10 glu1_tRNA + 8 gly1_tRNA + 2 glyU_tRNA + 396 H+ + 2 hisR_tRNA + 8 ile1_tRNA + 10 leu1_tRNA + 2 leu2_tRNA + 2 leuU_tRNA + 2 leuZ_tRNA + 22 lys1_tRNA + 4 met1_tRNA + 1000 mg2 + 6 phe1_tRNA + 396 Phosphate + 8 pro1_tRNA + rib_70_elo2_b3307_2_cplx + 4 ser1_tRNA + 4 ser2_tRNA + 2 serT_tRNA + 6 serV_tRNA + 2 thr2_tRNA + 2 thrU_tRNA + 2 trpT_tRNA + 2 tyr1_tRNA + 6 val1_tRNA + 2 val2_tRNA + 2 val3_tRNA | several | - | - | -
tl_elo_b3307_5_rib1 | 500 EF-G.GTP + 55 EF-Tu.GTP.ala1-tRNA + 5 EF-Tu.GTP.ala2-tRNA + 65 EF-Tu.GTP.arg1-tRNA + 5 EF-Tu.GTP.argX-tRNA + 15 EF-Tu.GTP.asn1-tRNA + 25 EF-Tu.GTP.asp1-tRNA + 5 EF-Tu.GTP.cysT-tRNA + 10 EF-Tu.GTP.gln1-tRNA + 10 EF-Tu.GTP.gln2-tRNA + 25 EF-Tu.GTP.glu1-tRNA + 20 EF-Tu.GTP.gly1-tRNA + 5 EF-Tu.GTP.glyU-tRNA + 5 EF-Tu.GTP.hisR-tRNA + 20 EF-Tu.GTP.ile1-tRNA + 25 EF-Tu.GTP.leu1-tRNA + 5 EF-Tu.GTP.leu2-tRNA + 5 EF-Tu.GTP.leuU-tRNA + 5 EF-Tu.GTP.leuZ-tRNA + 55 EF-Tu.GTP.lys1-tRNA + 10 EF-Tu.GTP.met1-tRNA + 15 EF-Tu.GTP.phe1-tRNA + 20 EF-Tu.GTP.pro1-tRNA + 10 EF-Tu.GTP.ser1-tRNA + 10 EF-Tu.GTP.ser2-tRNA + 5 EF-Tu.GTP.serT-tRNA + 15 EF-Tu.GTP.serV-tRNA + 5 EF-Tu.GTP.thr2-tRNA + 5 EF-Tu.GTP.thrU-tRNA + 10 EF-Tu.GTP.trpT-tRNA + 5 EF-Tu.GTP.tyr1-tRNA + 15 EF-Tu.GTP.val1-tRNA + 5 EF-Tu.GTP.val2-tRNA + 5 EF-Tu.GTP.val3-tRNA + 2500 mg2 + rib_ini_b3307_5 → rib_70_elo1_b3307_5_cplx | several | - | - | -
tl_elo_b3307_5_rib2 | 495 H2O + rib_70_elo1_b3307_5_cplx → 495 EF-G.GDP + 495 EF-Tu.GDP + 55 ala1_tRNA + 5 ala2_tRNA + 65 arg1_tRNA + 5 argX_tRNA + 15 asn1_tRNA + 25 asp1_tRNA + 5 cysT_tRNA + 5 fmet_tRNA + 10 gln1_tRNA + 10 gln2_tRNA + 25 glu1_tRNA + 20 gly1_tRNA + 5 glyU_tRNA + 990 H+ + 5 hisR_tRNA + 20 ile1_tRNA + 25 leu1_tRNA + 5 leu2_tRNA + 5 leuU_tRNA + 5 leuZ_tRNA + 55 lys1_tRNA + 10 met1_tRNA + 2500 mg2 + 15 phe1_tRNA + 990 Phosphate + 20 pro1_tRNA + rib_70_elo2_b3307_5_cplx + 10 ser1_tRNA + 10 ser2_tRNA + 5 serT_tRNA + 15 serV_tRNA + 5 thr2_tRNA + 5 thrU_tRNA + 5 trpT_tRNA + 5 tyr1_tRNA + 15 val1_tRNA + 5 val2_tRNA + 5 val3_tRNA | several | - | - | -
tl_elo_b3308_10_rib1 | 1780 EF-G.GTP + 150 EF-Tu.GTP.ala1-tRNA + 10 EF-Tu.GTP.ala2-tRNA + 140 EF-Tu.GTP.arg1-tRNA + 10 EF-Tu.GTP.argX-tRNA + 50 EF-Tu.GTP.asn1-tRNA + 130 EF-Tu.GTP.asp1-tRNA + 10 EF-Tu.GTP.cysT-tRNA + 20 EF-Tu.GTP.gln1-tRNA + 20 EF-Tu.GTP.gln2-tRNA + 110 EF-Tu.GTP.glu1-tRNA + 130 EF-Tu.GTP.gly1-tRNA + 10 EF-Tu.GTP.hisR-tRNA + 140 EF-Tu.GTP.ile1-tRNA + 110 EF-Tu.GTP.leu1-tRNA + 10 EF-Tu.GTP.leu2-tRNA + 10 EF-Tu.GTP.leuU-tRNA + 160 EF-Tu.GTP.lys1-tRNA + 50 EF-Tu.GTP.met1-tRNA + 100 EF-Tu.GTP.phe1-tRNA + 30 EF-Tu.GTP.pro1-tRNA + 20 EF-Tu.GTP.pro2-tRNA + 10 EF-Tu.GTP.proM-tRNA + 20 EF-Tu.GTP.ser1-tRNA + 40 EF-Tu.GTP.ser2-tRNA + 10 EF-Tu.GTP.serV-tRNA + 40 EF-Tu.GTP.thr1-tRNA + 50 EF-Tu.GTP.thr2-tRNA + 10 EF-Tu.GTP.trpT-tRNA + 60 EF-Tu.GTP.tyr1-tRNA + 30 EF-Tu.GTP.val1-tRNA + 50 EF-Tu.GTP.val2-tRNA + 40 EF-Tu.GTP.val3-tRNA + 8900 mg2 + rib_ini_b3308_10 → rib_70_elo1_b3308_10_cplx | several | - | - | -
tl_elo_b3308_10_rib2 | 1770 H2O + rib_70_elo1_b3308_10_cplx → 1770 EF-G.GDP + 1770 EF-Tu.GDP + 150 ala1_tRNA + 10 ala2_tRNA + 140 arg1_tRNA + 10 argX_tRNA + 50 asn1_tRNA + 130 asp1_tRNA + 10 cysT_tRNA + 10 fmet_tRNA + 20 gln1_tRNA + 20 gln2_tRNA + 110 glu1_tRNA + 130 gly1_tRNA + 3540 H+ + 10 hisR_tRNA + 140 ile1_tRNA + 110 leu1_tRNA + 10 leu2_tRNA + 10 leuU_tRNA + 150 lys1_tRNA + 50 met1_tRNA + 8900 mg2 + 100 phe1_tRNA + 3540 Phosphate + 30 pro1_tRNA + 20 pro2_tRNA + 10 proM_tRNA + rib_70_elo2_b3308_10_cplx + 20 ser1_tRNA + 40 ser2_tRNA + 10 serV_tRNA + 40 thr1_tRNA + 50 thr2_tRNA + 10 trpT_tRNA + 60 tyr1_tRNA + 30 val1_tRNA + 50 val2_tRNA + 40 val3_tRNA | several | - | - | -
tl_elo_b3308_1_rib1 | 178 EF-G.GTP + 15 EF-Tu.GTP.ala1-tRNA + EF-Tu.GTP.ala2-tRNA + 14 EF-Tu.GTP.arg1-tRNA + EF-Tu.GTP.argX-tRNA + 5 EF-Tu.GTP.asn1-tRNA + 13 EF-Tu.GTP.asp1-tRNA + EF-Tu.GTP.cysT-tRNA + 2 EF-Tu.GTP.gln1-tRNA + 2 EF-Tu.GTP.gln2-tRNA + 11 EF-Tu.GTP.glu1-tRNA + 13 EF-Tu.GTP.gly1-tRNA + EF-Tu.GTP.hisR-tRNA + 14 EF-Tu.GTP.ile1-tRNA + 11 EF-Tu.GTP.leu1-tRNA + EF-Tu.GTP.leu2-tRNA + EF-Tu.GTP.leuU-tRNA + 16 EF-Tu.GTP.lys1-tRNA + 5 EF-Tu.GTP.met1-tRNA + 10 EF-Tu.GTP.phe1-tRNA + 3 EF-Tu.GTP.pro1-tRNA + 2 EF-Tu.GTP.pro2-tRNA + EF-Tu.GTP.proM-tRNA + 2 EF-Tu.GTP.ser1-tRNA + 4 EF-Tu.GTP.ser2-tRNA + EF-Tu.GTP.serV-tRNA + 4 EF-Tu.GTP.thr1-tRNA + 5 EF-Tu.GTP.thr2-tRNA + EF-Tu.GTP.trpT-tRNA + 6 EF-Tu.GTP.tyr1-tRNA + 3 EF-Tu.GTP.val1-tRNA + 5 EF-Tu.GTP.val2-tRNA + 4 EF-Tu.GTP.val3-tRNA + 890 mg2 + rib_ini_b3308_1 → rib_70_elo1_b3308_1_cplx | several | - | - | -
tl_elo_b3308_1_rib2 | 177 H2O + rib_70_elo1_b3308_1_cplx → 177 EF-G.GDP + 177 EF-Tu.GDP + 15 ala1_tRNA + ala2_tRNA + 14 arg1_tRNA + argX_tRNA + 5 asn1_tRNA + 13 asp1_tRNA + cysT_tRNA + fmet_tRNA + 2 gln1_tRNA + 2 gln2_tRNA + 11 glu1_tRNA + 13 gly1_tRNA + 354 H+ + hisR_tRNA + 14 ile1_tRNA + 11 leu1_tRNA + leu2_tRNA + leuU_tRNA + 15 lys1_tRNA + 5 met1_tRNA + 890 mg2 + 10 phe1_tRNA + 354 Phosphate + 3 pro1_tRNA + 2 pro2_tRNA + proM_tRNA + rib_70_elo2_b3308_1_cplx + 2 ser1_tRNA + 4 ser2_tRNA + serV_tRNA + 4 thr1_tRNA + 5 thr2_tRNA + trpT_tRNA + 6 tyr1_tRNA + 3 val1_tRNA + 5 val2_tRNA + 4 val3_tRNA | several | - | - | -
tl_elo_b3308_5_rib1 | 890 EF-G.GTP + 75 EF-Tu.GTP.ala1-tRNA + 5 EF-Tu.GTP.ala2-tRNA + 70 EF-Tu.GTP.arg1-tRNA + 5 EF-Tu.GTP.argX-tRNA + 25 EF-Tu.GTP.asn1-tRNA + 65 EF-Tu.GTP.asp1-tRNA + 5 EF-Tu.GTP.cysT-tRNA + 10 EF-Tu.GTP.gln1-tRNA + 10 EF-Tu.GTP.gln2-tRNA + 55 EF-Tu.GTP.glu1-tRNA + 65 EF-Tu.GTP.gly1-tRNA + 5 EF-Tu.GTP.hisR-tRNA + 70 EF-Tu.GTP.ile1-tRNA + 55 EF-Tu.GTP.leu1-tRNA + 5 EF-Tu.GTP.leu2-tRNA + 5 EF-Tu.GTP.leuU-tRNA + 80 EF-Tu.GTP.lys1-tRNA + 25 EF-Tu.GTP.met1-tRNA + 50 EF-Tu.GTP.phe1-tRNA + 15 EF-Tu.GTP.pro1-tRNA + 10 EF-Tu.GTP.pro2-tRNA + 5 EF-Tu.GTP.proM-tRNA + 10 EF-Tu.GTP.ser1-tRNA + 20 EF-Tu.GTP.ser2-tRNA + 5 EF-Tu.GTP.serV-tRNA + 20 EF-Tu.GTP.thr1-tRNA + 25 EF-Tu.GTP.thr2-tRNA + 5 EF-Tu.GTP.trpT-tRNA + 30 EF-Tu.GTP.tyr1-tRNA + 15 EF-Tu.GTP.val1-tRNA + 25 EF-Tu.GTP.val2-tRNA + 20 EF-Tu.GTP.val3-tRNA + 4450 mg2 + rib_ini_b3308_5 → rib_70_elo1_b3308_5_cplx | several | - | - | -
tl_elo_b3308_5_rib2 | 885 H2O + rib_70_elo1_b3308_5_cplx → 885 EF-G.GDP + 885 EF-Tu.GDP + 75 ala1_tRNA + 5 ala2_tRNA + 70 arg1_tRNA + 5 argX_tRNA + 25 asn1_tRNA + 65 asp1_tRNA + 5 cysT_tRNA + 5 fmet_tRNA + 10 gln1_tRNA + 10 gln2_tRNA + 55 glu1_tRNA + 65 gly1_tRNA + 1770 H+ + 5 hisR_tRNA + 70 ile1_tRNA + 55 leu1_tRNA + 5 leu2_tRNA + 5 leuU_tRNA + 75 lys1_tRNA + 25 met1_tRNA + 4450 mg2 + 50 phe1_tRNA + 1770 Phosphate + 15 pro1_tRNA + 10 pro2_tRNA + 5 proM_tRNA + rib_70_elo2_b3308_5_cplx + 10 ser1_tRNA + 20 ser2_tRNA + 5 serV_tRNA + 20 thr1_tRNA + 25 thr2_tRNA + 5 trpT_tRNA + 30 tyr1_tRNA + 15 val1_tRNA + 25 val2_tRNA + 20 val3_tRNA | several | - | - | -
tl_elo_b3309_1_rib1 | 103 EF-G.GTP + 7 EF-Tu.GTP.ala1-tRNA + 2 EF-Tu.GTP.ala2-tRNA + 5 EF-Tu.GTP.arg1-tRNA + EF-Tu.GTP.argU-tRNA + 6 EF-Tu.GTP.asn1-tRNA + 5 EF-Tu.GTP.asp1-tRNA + 2 EF-Tu.GTP.gln1-tRNA + EF-Tu.GTP.gln2-tRNA + 6 EF-Tu.GTP.glu1-tRNA + 10 EF-Tu.GTP.gly1-tRNA + EF-Tu.GTP.hisR-tRNA + 8 EF-Tu.GTP.ile1-tRNA + 3 EF-Tu.GTP.leu1-tRNA + EF-Tu.GTP.leuZ-tRNA + 16 EF-Tu.GTP.lys1-tRNA + 5 EF-Tu.GTP.phe1-tRNA + 3 EF-Tu.GTP.pro1-tRNA + 2 EF-Tu.GTP.ser1-tRNA + 2 EF-Tu.GTP.ser2-tRNA + EF-Tu.GTP.serV-tRNA + 2 EF-Tu.GTP.thr1-tRNA + EF-Tu.GTP.thr2-tRNA + 3 EF-Tu.GTP.val1-tRNA + 3 EF-Tu.GTP.val2-tRNA + 7 EF-Tu.GTP.val3-tRNA + 515 mg2 + rib_ini_b3309_1 → rib_70_elo1_b3309_1_cplx | several | - | - | -
tl_elo_b3309_1_rib2 | 102 H2O + rib_70_elo1_b3309_1_cplx → 102 EF-G.GDP + 102 EF-Tu.GDP + 7 ala1_tRNA + 2 ala2_tRNA + 5 arg1_tRNA + argU_tRNA + 6 asn1_tRNA + 5 asp1_tRNA + fmet_tRNA + 2 gln1_tRNA + gln2_tRNA + 6 glu1_tRNA + 10 gly1_tRNA + 204 H+ + hisR_tRNA + 8 ile1_tRNA + 3 leu1_tRNA + leuZ_tRNA + 15 lys1_tRNA + 515 mg2 + 5 phe1_tRNA + 204 Phosphate + 3 pro1_tRNA + rib_70_elo2_b3309_1_cplx + 2 ser1_tRNA + 2 ser2_tRNA + serV_tRNA + 2 thr1_tRNA + thr2_tRNA + 3 val1_tRNA + 3 val2_tRNA + 7 val3_tRNA | several | - | - | -
tl_elo_b3309_3_rib1 | 309 EF-G.GTP + 21 EF-Tu.GTP.ala1-tRNA + 6 EF-Tu.GTP.ala2-tRNA + 15 EF-Tu.GTP.arg1-tRNA + 3 EF-Tu.GTP.argU-tRNA + 18 EF-Tu.GTP.asn1-tRNA + 15 EF-Tu.GTP.asp1-tRNA + 6 EF-Tu.GTP.gln1-tRNA + 3 EF-Tu.GTP.gln2-tRNA + 18 EF-Tu.GTP.glu1-tRNA + 30 EF-Tu.GTP.gly1-tRNA + 3 EF-Tu.GTP.hisR-tRNA + 24 EF-Tu.GTP.ile1-tRNA + 9 EF-Tu.GTP.leu1-tRNA + 3 EF-Tu.GTP.leuZ-tRNA + 48 EF-Tu.GTP.lys1-tRNA + 15 EF-Tu.GTP.phe1-tRNA + 9 EF-Tu.GTP.pro1-tRNA + 6 EF-Tu.GTP.ser1-tRNA + 6 EF-Tu.GTP.ser2-tRNA + 3 EF-Tu.GTP.serV-tRNA + 6 EF-Tu.GTP.thr1-tRNA + 3 EF-Tu.GTP.thr2-tRNA + 9 EF-Tu.GTP.val1-tRNA + 9 EF-Tu.GTP.val2-tRNA + 21 EF-Tu.GTP.val3-tRNA + 1545 mg2 + rib_ini_b3309_3 → rib_70_elo1_b3309_3_cplx | several | - | - | -
tl_elo_b3309_3_rib2 | 306 H2O + rib_70_elo1_b3309_3_cplx → 306 EF-G.GDP + 306 EF-Tu.GDP + 21 ala1_tRNA + 6 ala2_tRNA + 15 arg1_tRNA + 3 argU_tRNA + 18 asn1_tRNA + 15 asp1_tRNA + 3 fmet_tRNA + 6 gln1_tRNA + 3 gln2_tRNA + 18 glu1_tRNA + 30 gly1_tRNA + 612 H+ + 3 hisR_tRNA + 24 ile1_tRNA + 9 leu1_tRNA + 3 leuZ_tRNA + 45 lys1_tRNA + 1545 mg2 + 15 phe1_tRNA + 612 Phosphate + 9 pro1_tRNA + rib_70_elo2_b3309_3_cplx + 6 ser1_tRNA + 6 ser2_tRNA + 3 serV_tRNA + 6 thr1_tRNA + 3 thr2_tRNA + 9 val1_tRNA + 9 val2_tRNA + 21 val3_tRNA | several | - | - | -
tl_elo_b3309_6_rib1 | 618 EF-G.GTP + 42 EF-Tu.GTP.ala1-tRNA + 12 EF-Tu.GTP.ala2-tRNA + 30 EF-Tu.GTP.arg1-tRNA + 6 EF-Tu.GTP.argU-tRNA + 36 EF-Tu.GTP.asn1-tRNA + 30 EF-Tu.GTP.asp1-tRNA + 12 EF-Tu.GTP.gln1-tRNA + 6 EF-Tu.GTP.gln2-tRNA + 36 EF-Tu.GTP.glu1-tRNA + 60 EF-Tu.GTP.gly1-tRNA + 6 EF-Tu.GTP.hisR-tRNA + 48 EF-Tu.GTP.ile1-tRNA + 18 EF-Tu.GTP.leu1-tRNA + 6 EF-Tu.GTP.leuZ-tRNA + 96 EF-Tu.GTP.lys1-tRNA + 30 EF-Tu.GTP.phe1-tRNA + 18 EF-Tu.GTP.pro1-tRNA + 12 EF-Tu.GTP.ser1-tRNA + 12 EF-Tu.GTP.ser2-tRNA + 6 EF-Tu.GTP.serV-tRNA + 12 EF-Tu.GTP.thr1-tRNA + 6 EF-Tu.GTP.thr2-tRNA + 18 EF-Tu.GTP.val1-tRNA + 18 EF-Tu.GTP.val2-tRNA + 42 EF-Tu.GTP.val3-tRNA + 3090 mg2 + rib_ini_b3309_6 → rib_70_elo1_b3309_6_cplx | several | - | - | -
tl_elo_b3309_6_rib2 | 612 H2O + rib_70_elo1_b3309_6_cplx → 612 EF-G.GDP + 612 EF-Tu.GDP + 42 ala1_tRNA + 12 ala2_tRNA + 30 arg1_tRNA + 6 argU_tRNA + 36 asn1_tRNA + 30 asp1_tRNA + 6 fmet_tRNA + 12 gln1_tRNA + 6 gln2_tRNA + 36 glu1_tRNA + 60 gly1_tRNA + 1224 H+ + 6 hisR_tRNA + 48 ile1_tRNA + 18 leu1_tRNA + 6 leuZ_tRNA + 90 lys1_tRNA + 3090 mg2 + 30 phe1_tRNA + 1224 Phosphate + 18 pro1_tRNA + rib_70_elo2_b3309_6_cplx + 12 ser1_tRNA + 12 ser2_tRNA + 6 serV_tRNA + 12 thr1_tRNA + 6 thr2_tRNA + 18 val1_tRNA + 18 val2_tRNA + 42 val3_tRNA | several | - | - | -
tl_elo_b3310_1_rib1 | 122 EF-G.GTP + 6 EF-Tu.GTP.ala1-tRNA + EF-Tu.GTP.ala2-tRNA + 12 EF-Tu.GTP.arg1-tRNA + 6 EF-Tu.GTP.asn1-tRNA + 5 EF-Tu.GTP.asp1-tRNA + 2 EF-Tu.GTP.cysT-tRNA + 2 EF-Tu.GTP.gln1-tRNA + EF-Tu.GTP.gln2-tRNA + 6 EF-Tu.GTP.glu1-tRNA + 11 EF-Tu.GTP.gly1-tRNA + EF-Tu.GTP.glyU-tRNA + EF-Tu.GTP.hisR-tRNA + 12 EF-Tu.GTP.ile1-tRNA + 5 EF-Tu.GTP.leu1-tRNA + 3 EF-Tu.GTP.leuU-tRNA + 11 EF-Tu.GTP.lys1-tRNA + 3 EF-Tu.GTP.met1-tRNA + 3 EF-Tu.GTP.phe1-tRNA + 3 EF-Tu.GTP.pro1-tRNA + EF-Tu.GTP.pro2-tRNA + EF-Tu.GTP.proM-tRNA + EF-Tu.GTP.ser1-tRNA + 2 EF-Tu.GTP.ser2-tRNA + EF-Tu.GTP.ser3-tRNA + 2 EF-Tu.GTP.serV-tRNA + 2 EF-Tu.GTP.thr1-tRNA + 2 EF-Tu.GTP.thr2-tRNA + EF-Tu.GTP.thr3-tRNA + EF-Tu.GTP.tyr1-tRNA + 8 EF-Tu.GTP.val1-tRNA + 3 EF-Tu.GTP.val2-tRNA + 3 EF-Tu.GTP.val3-tRNA + 610 mg2 + rib_ini_b3310_1 → rib_70_elo1_b3310_1_cplx | several | - | - | -
tl_elo_b3310_1_rib2 | 121 H2O + rib_70_elo1_b3310_1_cplx → 121 EF-G.GDP + 121 EF-Tu.GDP + 6 ala1_tRNA + ala2_tRNA + 12 arg1_tRNA + 6 asn1_tRNA + 5 asp1_tRNA + 2 cysT_tRNA + fmet_tRNA + 2 gln1_tRNA + gln2_tRNA + 6 glu1_tRNA + 11 gly1_tRNA + glyU_tRNA + 242 H+ + hisR_tRNA + 12 ile1_tRNA + 5 leu1_tRNA + 2 leuU_tRNA + 11 lys1_tRNA + 3 met1_tRNA + 610 mg2 + 3 phe1_tRNA + 242 Phosphate + 3 pro1_tRNA + pro2_tRNA + proM_tRNA + rib_70_elo2_b3310_1_cplx + ser1_tRNA + 2 ser2_tRNA + ser3_tRNA + 2 serV_tRNA + 2 thr1_tRNA + 2 thr2_tRNA + thr3_tRNA + tyr1_tRNA + 8 val1_tRNA + 3 val2_tRNA + 3 val3_tRNA | several | - | - | -
tl_elo_b3310_3_rib1 | 366 EF-G.GTP + 18 EF-Tu.GTP.ala1-tRNA + 3 EF-Tu.GTP.ala2-tRNA + 36 EF-Tu.GTP.arg1-tRNA + 18 EF-Tu.GTP.asn1-tRNA + 15 EF-Tu.GTP.asp1-tRNA + 6 EF-Tu.GTP.cysT-tRNA + 6 EF-Tu.GTP.gln1-tRNA + 3 EF-Tu.GTP.gln2-tRNA + 18 EF-Tu.GTP.glu1-tRNA + 33 EF-Tu.GTP.gly1-tRNA + 3 EF-Tu.GTP.glyU-tRNA + 3 EF-Tu.GTP.hisR-tRNA + 36 EF-Tu.GTP.ile1-tRNA + 15 EF-Tu.GTP.leu1-tRNA + 9 EF-Tu.GTP.leuU-tRNA + 33 EF-Tu.GTP.lys1-tRNA + 9 EF-Tu.GTP.met1-tRNA + 9 EF-Tu.GTP.phe1-tRNA + 9 EF-Tu.GTP.pro1-tRNA + 3 EF-Tu.GTP.pro2-tRNA + 3 EF-Tu.GTP.proM-tRNA + 3 EF-Tu.GTP.ser1-tRNA + 6 EF-Tu.GTP.ser2-tRNA + 3 EF-Tu.GTP.ser3-tRNA + 6 EF-Tu.GTP.serV-tRNA + 6 EF-Tu.GTP.thr1-tRNA + 6 EF-Tu.GTP.thr2-tRNA + 3 EF-Tu.GTP.thr3-tRNA + 3 EF-Tu.GTP.tyr1-tRNA + 24 EF-Tu.GTP.val1-tRNA + 9 EF-Tu.GTP.val2-tRNA + 9 EF-Tu.GTP.val3-tRNA + 1830 mg2 + rib_ini_b3310_3 → rib_70_elo1_b3310_3_cplx | several | - | - | -
tl_elo_b3310_3_rib2 | 363 H2O + rib_70_elo1_b3310_3_cplx → 363 EF-G.GDP + 363 EF-Tu.GDP + 18 ala1_tRNA + 3 ala2_tRNA + 36 arg1_tRNA + 18 asn1_tRNA + 15 asp1_tRNA + 6 cysT_tRNA + 3 fmet_tRNA + 6 gln1_tRNA + 3 gln2_tRNA + 18 glu1_tRNA + 33 gly1_tRNA + 3 glyU_tRNA + 726 H+ + 3 hisR_tRNA + 36 ile1_tRNA + 15 leu1_tRNA + 6 leuU_tRNA + 33 lys1_tRNA + 9 met1_tRNA + 1830 mg2 + 9 phe1_tRNA + 726 Phosphate + 9 pro1_tRNA + 3 pro2_tRNA + 3 proM_tRNA + rib_70_elo2_b3310_3_cplx + 3 ser1_tRNA + 6 ser2_tRNA + 3 ser3_tRNA + 6 serV_tRNA + 6 thr1_tRNA + 6 thr2_tRNA + 3 thr3_tRNA + 3 tyr1_tRNA + 24 val1_tRNA + 9 val2_tRNA + 9 val3_tRNA | several | - | - | -
tl_elo_b3310_7_rib1 | 854 EF-G.GTP + 42 EF-Tu.GTP.ala1-tRNA + 7 EF-Tu.GTP.ala2-tRNA + 84 EF-Tu.GTP.arg1-tRNA + 42 EF-Tu.GTP.asn1-tRNA + 35 EF-Tu.GTP.asp1-tRNA + 14 EF-Tu.GTP.cysT-tRNA + 14 EF-Tu.GTP.gln1-tRNA + 7 EF-Tu.GTP.gln2-tRNA + 42 EF-Tu.GTP.glu1-tRNA + 77 EF-Tu.GTP.gly1-tRNA + 7 EF-Tu.GTP.glyU-tRNA + 7 EF-Tu.GTP.hisR-tRNA + 84 EF-Tu.GTP.ile1-tRNA + 35 EF-Tu.GTP.leu1-tRNA + 21 EF-Tu.GTP.leuU-tRNA + 77 EF-Tu.GTP.lys1-tRNA + 21 EF-Tu.GTP.met1-tRNA + 21 EF-Tu.GTP.phe1-tRNA + 21 EF-Tu.GTP.pro1-tRNA + 7 EF-Tu.GTP.pro2-tRNA + 7 EF-Tu.GTP.proM-tRNA + 7 EF-Tu.GTP.ser1-tRNA + 14 EF-Tu.GTP.ser2-tRNA + 7 EF-Tu.GTP.ser3-tRNA + 14 EF-Tu.GTP.serV-tRNA + 14 EF-Tu.GTP.thr1-tRNA + 14 EF-Tu.GTP.thr2-tRNA + 7 EF-Tu.GTP.thr3-tRNA + 7 EF-Tu.GTP.tyr1-tRNA + 56 EF-Tu.GTP.val1-tRNA + 21 EF-Tu.GTP.val2-tRNA + 21 EF-Tu.GTP.val3-tRNA + 4270 mg2 + rib_ini_b3310_7 → rib_70_elo1_b3310_7_cplx | several | - | - | -